Lipopolysaccharide biosynthesis - Pasteurella multocida subsp. multocida 3480
KEGG pathway pul00540
Organism: Pasteurella multocida subsp. multocida 3480 (Prokaryotes > Bacteria > other Gammaproteobacteria > Pasteurella)
Projected from a reference pathway through KEGG orthologs, so not all of it need apply to this organism.
Class: Metabolism > Glycan biosynthesis and metabolism

Lipopolysaccharide (LPS) is the major component of the outer membrane of Gram-negative bacteria consisting of three domains: a hydrophobic anchor called lipid A, a non-repeating core oligosaccharide (OS) and a repetitive glycan polymer called O-antigen or O-polysaccharide (O-PS). The enzymes for the biosynthesis of lipid A are well conserved among Gram-negative bacterial species. The core OS connecting lipid A with O-antigen is divided into inner and outer parts. Five core types, K-12 and R1-R4, are identified in Escherichia coli, with the common inner part composed of Kdo (ketodeoxyoctulosonic acid) and Hep (heptose) residues and the outer part made of various sugar residues. O-antigen is the most variable part used for serotyping of pathogenic Escherichia coli, where about 170 types are known. All three domains are involved in toxicity, pathogenicity, antimicrobial resistance and other activities.

KDO2-lipid A biosynthesis, Raetz pathway, LpxL-LpxM type (module M00060, complete in this genome):
1) UDP-N-acetyl-alpha-D-glucosamine => UDP-3-O-(3-hydroxytetradecanoyl)-N-acetylglucosamine. (3R)-3-Hydroxytetradecanoyl-[acyl-carrier protein] + UDP-N-acetyl-alpha-D-glucosamine <=> Acyl-carrier protein + UDP-3-O-(3-hydroxytetradecanoyl)-N-acetylglucosamine (R04567, EC 2.3.1.129). Catalysed by UDP-N-acetylglucosamine acyltransferase: NT08PM_1411.
2) UDP-3-O-(3-hydroxytetradecanoyl)-N-acetylglucosamine => UDP-3-O-(3-hydroxytetradecanoyl)-D-glucosamine. UDP-3-O-(3-hydroxytetradecanoyl)-N-acetylglucosamine + H2O <=> UDP-3-O-(3-hydroxytetradecanoyl)-D-glucosamine + Acetate (R04587, EC 3.5.1.108). Catalysed by UDP-3-O-[3-hydroxymyristoyl] N-acetylglucosamine deacetylase: NT08PM_1186.
3) UDP-3-O-(3-hydroxytetradecanoyl)-D-glucosamine => UDP-2,3-bis(3-hydroxytetradecanoyl)glucosamine. UDP-3-O-(3-hydroxytetradecanoyl)-D-glucosamine + (3R)-3-Hydroxytetradecanoyl-[acyl-carrier protein] <=> UDP-2,3-bis(3-hydroxytetradecanoyl)glucosamine + Acyl-carrier protein (R04550, EC 2.3.1.191). Catalysed by UDP-3-O-[3-hydroxymyristoyl] glucosamine N-acyltransferase: NT08PM_1414.
4) UDP-2,3-bis(3-hydroxytetradecanoyl)glucosamine => Lipid X. UDP-2,3-bis(3-hydroxytetradecanoyl)glucosamine + H2O <=> UMP + Lipid X (R04549, EC 3.6.1.54). Catalysed by UDP-2,3-diacylglucosamine hydrolase: NT08PM_1237.
5) UDP-2,3-bis(3-hydroxytetradecanoyl)glucosamine + Lipid X => Lipid A disaccharide. UDP-2,3-bis(3-hydroxytetradecanoyl)glucosamine + Lipid X <=> UDP + Lipid A disaccharide (R04606, EC 2.4.1.182). Catalysed by lipid-A-disaccharide synthase: NT08PM_1410.
6) Lipid A disaccharide => 2,3,2'3'-Tetrakis(3-hydroxytetradecanoyl)-D-glucosaminyl-1,6-beta-D-glucosamine 1,4'-bisphosphate. ATP + Lipid A disaccharide <=> ADP + 2,3,2'3'-Tetrakis(3-hydroxytetradecanoyl)-D-glucosaminyl-1,6-beta-D-glucosamine 1,4'-bisphosphate (R04657, EC 2.7.1.130). Catalysed by tetraacyldisaccharide 4'-kinase: NT08PM_0398.
7) 2,3,2'3'-Tetrakis(3-hydroxytetradecanoyl)-D-glucosaminyl-1,6-beta-D-glucosamine 1,4'-bisphosphate => 3-Deoxy-D-manno-octulosonyl-lipid IV(A). 2,3,2'3'-Tetrakis(3-hydroxytetradecanoyl)-D-glucosaminyl-1,6-beta-D-glucosamine 1,4'-bisphosphate + CMP-3-deoxy-D-manno-octulosonate <=> 3-Deoxy-D-manno-octulosonyl-lipid IV(A) + CMP (R04658, EC 2.4.99.12). Catalysed by 3-deoxy-D-manno-octulosonic-acid transferase: NT08PM_2155.
8) 3-Deoxy-D-manno-octulosonyl-lipid IV(A) => KDO2-lipid IVA. 3-Deoxy-D-manno-octulosonyl-lipid IV(A) + CMP-3-deoxy-D-manno-octulosonate <=> KDO2-lipid IVA + CMP (R05074, EC 2.4.99.13). Catalysed by 3-deoxy-D-manno-octulosonic-acid transferase: NT08PM_2155.
9) KDO2-lipid IVA => Lauroyl-KDO2-lipid IV(A). Dodecanoyl-[acyl-carrier protein] + KDO2-lipid IVA <=> Lauroyl-KDO2-lipid IV(A) + Acyl-carrier protein (R05146, EC 2.3.1.241). Catalysed by Kdo2-lipid IVA lauroyltransferase/acyltransferase: NT08PM_0373.
10) Lauroyl-KDO2-lipid IV(A) => KDO2-lipid A. Tetradecanoyl-[acp] + Lauroyl-KDO2-lipid IV(A) <=> KDO2-lipid A + Acyl-carrier protein (R05075, EC 2.3.1.243). Catalysed by lauroyl-Kdo2-lipid IVA myristoyltransferase: NT08PM_0954.

Further reactions:
* 1-Dephospho-KDO2-lipid A => 1-PEtN-KDO2-lipid A. Phosphatidylethanolamine + 1-Dephospho-KDO2-lipid A <=> Diacylglycerol + 1-PEtN-KDO2-lipid A (R12202, EC 2.7.8.43). Catalysed by lipid A ethanolaminephosphotransferase: NT08PM_0184.
* 3-Deoxy-D-manno-octulosonyl-lipid IV(A) => 4-O-Phospho-alpha-Kdo-(2->6)-lipid IVA. 3-Deoxy-D-manno-octulosonyl-lipid IV(A) + ATP <=> 4-O-Phospho-alpha-Kdo-(2->6)-lipid IVA + ADP (R09767, EC 2.7.1.166). Catalysed by 3-deoxy-D-manno-octulosonic acid kinase: NT08PM_2157.
* (9Z)-Hexadec-9-enoyl-KDO2-lipid IV(A) => Palmitoleoyl-myristoyl-KDO2-lipid A. Tetradecanoyl-[acp] + (9Z)-Hexadec-9-enoyl-KDO2-lipid IV(A) <=> Palmitoleoyl-myristoyl-KDO2-lipid A + Acyl-carrier protein (R12197, EC 2.3.1.243). Catalysed by lauroyl-Kdo2-lipid IVA myristoyltransferase: NT08PM_0954.
* KDO2-lipid A => KDO2-lipid A 1-(2-aminoethyl diphosphate). Phosphatidylethanolamine + KDO2-lipid A <=> Diacylglycerol + KDO2-lipid A 1-(2-aminoethyl diphosphate) (R11555, EC 2.7.8.43). Catalysed by lipid A ethanolaminephosphotransferase: NT08PM_0184.
* KDO2-lipid A 1-(2-aminoethyl diphosphate) => KDO2-lipid A 1,4'-bis(2-aminoethyl diphosphate). Phosphatidylethanolamine + KDO2-lipid A 1-(2-aminoethyl diphosphate) <=> Diacylglycerol + KDO2-lipid A 1,4'-bis(2-aminoethyl diphosphate) (R11557, EC 2.7.8.43). Catalysed by lipid A ethanolaminephosphotransferase: NT08PM_0184.
* Octadecanoyl-[acyl-carrier protein] + H. pylori KDO2-lipid IVA <=> Stearoyl-KDO2-lipid IVA + Acyl-carrier protein (R12193, EC 2.3.1.-). Catalysed by Kdo2-lipid IVA lauroyltransferase/acyltransferase: NT08PM_0373.
* 3-Deoxy-D-manno-octulosonyl-lipid IV(A) + CMP-3-deoxy-D-manno-octulosonate <=> Di[3-deoxy-D-manno-octulosonyl]-lipid IV(A) + CMP (R06285, EC 2.4.99.13). Catalysed by 3-deoxy-D-manno-octulosonic-acid transferase: NT08PM_2155.

Other genes on the map:
* NT08PM_1532: RfaL protein [K02847; EC 2.4.99.26]
* NT08PM_1550: lipopolysaccharide heptosyltransferase II [K02843; EC 2.4.99.24]
* NT08PM_1551: lipopolysaccharide heptosyltransferase I [K02841; EC 2.4.99.23]

Compounds on the reference map, across all species:
UDP-N-acetyl-alpha-D-glucosamine; Acyl-carrier protein; 3-Deoxy-D-manno-octulosonate; Octadecanoyl-[acyl-carrier protein]; CMP-3-deoxy-D-manno-octulosonate; UDP-2,3-bis(3-hydroxytetradecanoyl)glucosamine; UDP-3-O-(3-hydroxytetradecanoyl)-N-acetylglucosamine; Lipid X; 2,3,2'3'-Tetrakis(3-hydroxytetradecanoyl)-D-glucosaminyl-1,6-beta-D-glucosamine 1,4'-bisphosphate; Lipid A disaccharide; Dodecanoyl-[acyl-carrier protein]; Tetradecanoyl-[acp]; UDP-3-O-(3-hydroxytetradecanoyl)-D-glucosamine; 3-Deoxy-D-manno-octulosonyl-lipid IV(A); KDO2-lipid IVA; KDO2-lipid A; Lauroyl-KDO2-lipid IV(A); ADP-L-glycero-beta-D-manno-heptose; Undecaprenyl phosphate alpha-L-Ara4N; 4-O-Phospho-alpha-Kdo-(2->6)-lipid IVA; Lipid IIA; alpha-Kdo-(2->4)-alpha-Kdo-(2->6)-[4-P-L-Ara4N]-lipid A; (9Z)-Hexadec-9-enoyl-KDO2-lipid IV(A); KDO2-lipid A 1-diphosphate; PEtN-KDO2-lipid A; KDO2-lipid A 1-(2-aminoethyl diphosphate); KDO2-lipid A 1,4'-bis(2-aminoethyl diphosphate); Lipid IVB; Deacyl-lipid IVB; Deacyl-lipid IVA; H. pylori KDO2-lipid A; Palmitoleoyl-myristoyl-KDO2-lipid A; 3'-O-Deacylated KDO2-lipid A; C16-KDO2-lipid A; 1-Dephospho-KDO2-lipid A; 1-PEtN-KDO2-lipid A; 1-PEtN-KDO-lipid A; 4'-Dephosphorylated 1-PEtN-KDO-lipid A; H. pylori KDO-lipid A; Stearoyl-KDO2-lipid IVA; Lipid IIB; (S)-2-Hydroxymyristate-modified lipid A; H. pylori KDO2-lipid IVA

Modules complete in this genome:
* KDO2-lipid A biosynthesis, Raetz pathway, LpxL-LpxM type (M00060)

Related pathways:
* Amino sugar and nucleotide sugar metabolism; Biosynthesis of various nucleotide sugars
